One subsystem of Path2Models BMID000000142355, a genome-scale metabolic model of Faecalibacterium prausnitzii SL3/3: 7 reactions and 8 genes.
The model assigns no subsystems; reactions are grouped by the KEGG pathway of their KEGG reaction, so a group may be only a fragment of its pathway. Arrows are two-way because the pipeline did not curate directions.

reaction | equation | compartment | EC | gene rule | PMID
Acetyl-CoA:acetyl-CoA C-acetyltransferase | CoA + acetoacetyl-CoA(4-) <-> 2 acetyl-CoA(4-) | intracellular | 2.3.1.16, 2.3.1.9 | FPR_29580 | -
Acetyl-CoA:carbon-dioxide ligase (ADP-forming) | H(+) + malonyl-CoA(5-) + ADP + phosphate <-> acetyl-CoA(4-) + ATP + bicarbonate | intracellular | 6.4.1.2 | FPR_14830 or FPR_14840 | -
glycerone-phosphate phosphate-lyase (methylglyoxal-forming) | methylglyoxal + phosphate <-> glycerone phosphate | intracellular | 4.2.3.3 | FPR_21570 | -
Propane-1,2-diol:NAD+ oxidoreductase | H(+) + NADH(2-) + (S)-lactaldehyde <-> propane-1,2-diol + NAD(+) | intracellular | 1.1.1.77 | FPR_25610 | -
ATP:propanoate phosphotransferase | ATP + propionate <-> propanoyl phosphate + ADP | intracellular | 2.7.2.1, 2.7.2.15 | FPR_13740 | -
propanoyl-CoA:phosphate propanoyltransferase | CoA + propanoyl phosphate <-> propionyl-CoA(4-) + phosphate | intracellular | 2.3.1.8, 2.3.1.n10 | FPR_28080 | -
propanoyl-CoA:formate C-propanoyltransferase | formate + propionyl-CoA(4-) <-> CoA + 2-oxobutanoate | intracellular | 2.3.1.54 | FPR_12470 | -

Genes: FPR_29580, FPR_21570, FPR_25610, FPR_14830, FPR_14840, FPR_28080, FPR_12470, FPR_13740

Subsystem: Propanoate metabolism